Path2Models BMID000000140307: D-Glutamine and D-glutamate metabolism
Organism: Streptococcus pneumoniae (strain ATCC BAA-255 / R6)
6 reactions and 12 genes.
The model assigns no subsystems; reactions are grouped by the KEGG pathway of their KEGG reaction, so a group may be only a fragment of its pathway. Arrows are two-way because the pipeline did not curate directions.

1. UDP-N-acetylmuramoyl-L-alanine:D-glutamate ligase(ADP-forming) (MNXR5205_i), EC 6.3.2.9
   H(+) + ADP + phosphate + UDP-N-acetylmuramoyl-L-alanyl-D-glutamate(4-) ⇌ UDP-N-acetylmuramoyl-L-alaninate(3-) + ATP + D-glutamate  (intracellular)
   Genes: spr0603 or MetaCyc_GJC8_610_MONOMER
   KEGG R02783

2. glutamate racemase (MNXR31606_i), EC 5.1.1.3
   L-glutamate ⇌ D-glutamate  (intracellular)
   Genes: spr1696 or MetaCyc_GJC8_1710_MONOMER
   KEGG R00260

3. UDP-N-acetylmuramate:L-alanine ligase (ADP-forming) (MNXR55986_i), EC 6.3.2.8
   H(+) + UDP-N-acetylmuramoyl-L-alaninate(3-) + ADP + phosphate ⇌ ATP + L-alanine zwitterion + UDP-N-acetyl-alpha-D-muramate  (intracellular)
   Genes: spr1373 or MetaCyc_GJC8_1386_MONOMER
   KEGG R03193

4. L-Glutamine amidohydrolase (MNXR32746_i), EC 1.4.1.13, 1.4.7.1, 3.5.1.2, 3.5.1.38, 4.3.3.6, 6.3.5.4, 6.3.5.5
   H2O + L-glutamine zwitterion ⇌ NH4(+) + L-glutamate  (intracellular)
   Genes: spr0444 or MetaCyc_GJC8_1335_MONOMER or MetaCyc_GJC8_1165_MONOMER or MetaCyc_GJC8_1166_MONOMER
   KEGG R00256

5. L-Glutamate:NADP+ oxidoreductase (deaminating) (MNXR33333_i), EC 1.4.1.13, 1.4.1.2, 1.4.1.3, 1.4.1.4
   H2O + NADP(+) + L-glutamate ⇌ H(+) + NH4(+) + 2-oxoglutarate + NADPH  (intracellular)
   Genes: spr1181 or MetaCyc_GJC8_1194_MONOMER
   KEGG R00248

6. L-glutamate:NAD+ oxidoreductase (deaminating) (MNXR32818_i), EC 1.4.1.2, 1.4.1.3, 1.4.1.4
   H2O + NAD(+) + L-glutamate ⇌ H(+) + NADH(2-) + NH4(+) + 2-oxoglutarate  (intracellular)
   Genes: spr1181
   KEGG R00243